# Biosynthesis of secondary metabolites - Treponema ruminis (part 2 of 2)
KEGG pathway tri01110
Organism: Treponema ruminis (Prokaryotes > Bacteria > Spirochaetota > Treponema)
Projected from a reference pathway through KEGG orthologs, so not all of it need apply to this organism.

[Further reactions]
  Phenylpyruvate <=> L-Phenylalanine. L-Phenylalanine + 2-Oxoglutarate <=> Phenylpyruvate + L-Glutamate (R00694, EC 2.6.1.1, 2.6.1.9). Catalysed by histidinol-phosphate aminotransferase: hisC; aspartate aminotransferase: DYE50_04815.
  trans,trans-Farnesyl diphosphate <=> di-trans,poly-cis-Undecaprenyl diphosphate. trans,trans-Farnesyl diphosphate + 8 Isopentenyl diphosphate <=> di-trans,poly-cis-Undecaprenyl diphosphate + 8 Diphosphate (R06447, EC 2.5.1.31). Catalysed by undecaprenyl diphosphate synthase: uppS (DYE50_05050).
  S-Farnesyl protein <=> Protein C-terminal S-farnesyl-L-cysteine. S-Farnesyl protein + H2O <=> Protein C-terminal S-farnesyl-L-cysteine + Peptide (R09845, EC 3.4.24.84). Catalysed by STE24 endopeptidase: DYE50_02040.
  Acyl-carrier protein + Malonyl-CoA <=> Malonyl-[acyl-carrier protein]. Malonyl-CoA + Acyl-carrier protein <=> CoA + Malonyl-[acyl-carrier protein] (R01626, EC 2.3.1.39). Catalysed by [acyl-carrier-protein] S-malonyltransferase: DYE50_08400.
  Acetate <=> Acetyl-CoA. ATP + Acetate + CoA <=> AMP + Diphosphate + Acetyl-CoA (R00235, EC 6.2.1.1). Catalysed by acetyl-CoA synthetase: DYE50_10655.
  cis-beta-D-Glucosyl-2-hydroxycinnamate <=> cis-2-Hydroxycinnamate. cis-beta-D-Glucosyl-2-hydroxycinnamate + H2O <=> cis-2-Hydroxycinnamate + D-Glucose (R04998, EC 3.2.1.21). Catalysed by beta-glucosidase: DYE50_08755, DYE50_11250.
  Malonyl-CoA <=> Dodecanoyl-[acyl-carrier protein]. Malonyl-CoA + Acetyl-CoA <=> Dodecanoyl-[acyl-carrier protein] (R11671). Catalysed by 3-oxoacyl-[acyl-carrier protein] reductase: DYE50_02115, DYE50_03725, fabG (DYE50_08405); [acyl-carrier-protein] S-malonyltransferase: DYE50_08400.
  L-Aspartate <=> Oxaloacetate. L-Aspartate + 2-Oxoglutarate <=> Oxaloacetate + L-Glutamate (R00355, EC 2.6.1.1). Catalysed by aspartate aminotransferase: DYE50_04815.
  Pyruvate <=> Acetyl-CoA. 2 Reduced ferredoxin + Acetyl-CoA + CO2 + 2 H+ <=> 2 Oxidized ferredoxin + Pyruvate + CoA (R01196, EC 1.2.7.1). Catalysed by pyruvate-ferredoxin/flavodoxin oxidoreductase: nifJ (DYE50_01910).
  Oxaloacetate <=> Phosphoenolpyruvate. GTP + Oxaloacetate <=> GDP + Phosphoenolpyruvate + CO2 (R00431, EC 4.1.1.32). Catalysed by phosphoenolpyruvate carboxykinase (GTP): DYE50_02845.
  Oxaloacetate <=> Phosphoenolpyruvate. ITP + Oxaloacetate <=> IDP + Phosphoenolpyruvate + CO2 (R00726, EC 4.1.1.32). Catalysed by phosphoenolpyruvate carboxykinase (GTP): DYE50_02845.
  L-Tyrosine <=> 3-(4-Hydroxyphenyl)pyruvate. L-Tyrosine + 2-Oxoglutarate <=> 3-(4-Hydroxyphenyl)pyruvate + L-Glutamate (R00734, EC 2.6.1.1, 2.6.1.9). Catalysed by histidinol-phosphate aminotransferase: hisC; aspartate aminotransferase: DYE50_04815.
  Dimethylallyl diphosphate <=> tRNA containing 6-isopentenyladenosine. Dimethylallyl diphosphate + tRNA adenine <=> Diphosphate + tRNA containing 6-isopentenyladenosine (R01122, EC 2.5.1.75). Catalysed by tRNA dimethylallyltransferase: DYE50_04370.
  Dimethylallyl diphosphate <=> 1-Hydroxy-2-methyl-2-butenyl 4-diphosphate. Dimethylallyl diphosphate + 2 Oxidized ferredoxin + H2O <=> 1-Hydroxy-2-methyl-2-butenyl 4-diphosphate + 2 Reduced ferredoxin + 2 H+ (R08210, EC 1.17.7.4). Catalysed by 4-hydroxy-3-methylbut-2-en-1-yl diphosphate reductase: ispH.
  Menaquinone <=> Menaquinol. Menaquinone + H+ + NADH <=> Menaquinol + NAD+ (R02964, EC 1.6.5.2). Catalysed by NAD(P)H dehydrogenase (quinone): DYE50_05800.
  Phylloquinol <=> Phylloquinone. Phylloquinone + NADH + H+ <=> Phylloquinol + NAD+ (R03816, EC 1.6.5.2). Catalysed by NAD(P)H dehydrogenase (quinone): DYE50_05800.
  L-Glutamate <=> 2-Oxoglutarate. 2 L-Glutamate + NADP+ <=> L-Glutamine + 2-Oxoglutarate + NADPH + H+ (R00114, EC 1.4.1.13). Catalysed by glutamate synthase (NADPH) large chain: DYE50_03615; glutamate synthase (NADPH) small chain: DYE50_03610, DYE50_09900, DYE50_12375.
  L-Glutamate <=> N-Acetyl-L-glutamate. Acetyl-CoA + L-Glutamate <=> CoA + N-Acetyl-L-glutamate (R00259, EC 2.3.1.1). Catalysed by glutamate N-acetyltransferase / amino-acid N-acetyltransferase: DYE50_08580; amino-acid N-acetyltransferase: argA (DYE50_00345).
  N-Acetyl-L-glutamate <=> N-Acetyl-L-glutamate 5-phosphate. ATP + N-Acetyl-L-glutamate <=> ADP + N-Acetyl-L-glutamate 5-phosphate (R02649, EC 2.7.2.8). Catalysed by acetylglutamate kinase: argB (DYE50_08585).
  3-Phospho-D-glycerate <=> 3-Phospho-D-glyceroyl phosphate. ATP + 3-Phospho-D-glycerate <=> ADP + 3-Phospho-D-glyceroyl phosphate (R01512, EC 2.7.2.3). Catalysed by phosphoglycerate kinase: DYE50_08790.
  3-Phospho-D-glycerate <=> 3-Phosphonooxypyruvate. 3-Phospho-D-glycerate + NAD+ <=> 3-Phosphonooxypyruvate + NADH + H+ (R01513, EC 1.1.1.95). Catalysed by D-3-phosphoglycerate dehydrogenase / 2-oxoglutarate reductase: DYE50_10940.
  L-Serine <=> O-Phospho-L-serine. O-Phospho-L-serine + H2O <=> L-Serine + Orthophosphate (R00582, EC 3.1.3.3). Catalysed by phosphoserine / homoserine phosphotransferase: DYE50_08650.
  O-Phospho-L-serine <=> 3-Phosphonooxypyruvate. O-Phospho-L-serine + 2-Oxoglutarate <=> 3-Phosphonooxypyruvate + L-Glutamate (R04173, EC 2.6.1.52). Catalysed by phosphoserine aminotransferase: DYE50_10945.
  L-Cystathionine <=> L-Homocysteine. L-Cystathionine + H2O <=> L-Homocysteine + Ammonia + Pyruvate (R01286, EC 4.4.1.13). Catalysed by cysteine-S-conjugate beta-lyase: DYE50_08600.
  L-Homocysteine <=> L-Methionine. 5-Methyltetrahydrofolate + L-Homocysteine <=> Tetrahydrofolate + L-Methionine (R00946, EC 2.1.1.13). Catalysed by 5-methyltetrahydrofolate--homocysteine methyltransferase: DYE50_01025.
  2-(2'-Methylthio)ethylmalic acid <=> 3-(2'-Methylthio)ethylmalic acid (R08620, EC 4.2.1.170). Catalysed by 3-isopropylmalate/(R)-2-methylmalate dehydratase large subunit: DYE50_04990.
  2-Oxo-5-methylthiopentanoic acid <=> Homomethionine. 2-Oxo-5-methylthiopentanoic acid + L-Amino acid <=> Homomethionine + 2-Oxo acid (R08622, EC 2.6.1.-). Catalysed by branched-chain amino acid aminotransferase: DYE50_02155.
  2-Phospho-D-glycerate <=> Phosphoenolpyruvate. 2-Phospho-D-glycerate <=> Phosphoenolpyruvate + H2O (R00658, EC 4.2.1.11). Catalysed by enolase 1/2/3: DYE50_04020.
  2-Phospho-D-glycerate <=> 3-Phospho-D-glycerate (R01518, EC 5.4.2.11, 5.4.2.12). Catalysed by 2,3-bisphosphoglycerate-dependent phosphoglycerate mutase: DYE50_00325; 2,3-bisphosphoglycerate-independent phosphoglycerate mutase: DYE50_10880.
  Ammonia <=> L-Glutamine. L-Glutamine + H2O <=> L-Glutamate + Ammonia (R00256, EC 6.3.5.5). Catalysed by carbamoyl-phosphate synthase large subunit: DYE50_03605; carbamoyl-phosphate synthase small subunit: DYE50_03570.
  ATP + Glycerol <=> ADP + sn-Glycerol 3-phosphate (R00847, EC 2.7.1.30). Catalysed by glycerol kinase: glpK (DYE50_10380).
  CDP-diacylglycerol <=> Phosphatidylserine. CDP-diacylglycerol + L-Serine <=> CMP + Phosphatidylserine (R01800, EC 2.7.8.8). Catalysed by CDP-diacylglycerol---serine O-phosphatidyltransferase: DYE50_11645.
  Phosphatidylserine <=> Phosphatidylethanolamine. Phosphatidylserine <=> Phosphatidylethanolamine + CO2 (R02055, EC 4.1.1.65). Catalysed by phosphatidylserine decarboxylase: DYE50_11650.
  Phosphatidate <=> CDP-diacylglycerol. CTP + Phosphatidate <=> Diphosphate + CDP-diacylglycerol (R01799, EC 2.7.7.41). Catalysed by phosphatidate cytidylyltransferase: DYE50_05045.
  Phosphatidate <=> 1-Acyl-sn-glycerol 3-phosphate. Phosphatidate + CoA <=> 1-Acyl-sn-glycerol 3-phosphate + Acyl-CoA (R02241, EC 2.3.1.51). Catalysed by 1-acyl-sn-glycerol-3-phosphate acyltransferase: DYE50_09600.
  ADP <=> ATP. ATP + NDP <=> ADP + Nucleoside triphosphate (R00331, EC 2.7.4.6). Catalysed by nucleoside-diphosphate kinase: DYE50_07815.
  N-Acetyl-L-glutamate 5-semialdehyde <=> N-Acetyl-L-glutamate 5-phosphate. N-Acetyl-L-glutamate 5-semialdehyde + Orthophosphate + NADP+ <=> N-Acetyl-L-glutamate 5-phosphate + NADPH + H+ (R03443, EC 1.2.1.38). Catalysed by N-acetyl-gamma-glutamyl-phosphate reductase: argC (DYE50_00350).
  L-Ornithine <=> Putrescine. L-Ornithine <=> Putrescine + CO2 (R00670, EC 4.1.1.17). Catalysed by ornithine decarboxylase: DYE50_10660.
  sn-Glycerol 3-phosphate <=> Glycerone phosphate. sn-Glycerol 3-phosphate + NAD+ <=> Glycerone phosphate + NADH + H+ (R00842, EC 1.1.1.94). Catalysed by glycerol-3-phosphate dehydrogenase (NAD(P)+): DYE50_07810.
  sn-Glycerol 3-phosphate <=> Glycerone phosphate. sn-Glycerol 3-phosphate + NADP+ <=> Glycerone phosphate + NADPH + H+ (R00844, EC 1.1.1.94). Catalysed by glycerol-3-phosphate dehydrogenase (NAD(P)+): DYE50_07810.
  sn-Glycerol 3-phosphate <=> Glycerone phosphate. sn-Glycerol 3-phosphate + FAD <=> Glycerone phosphate + FADH2 (R00848, EC 1.1.5.3). Catalysed by glycerol-3-phosphate dehydrogenase: DYE50_12515.
  D-Ribulose 5-phosphate <=> D-Xylulose 5-phosphate (R01529, EC 5.1.3.1). Catalysed by ribulose-phosphate 3-epimerase: rpe (DYE50_08205).
  D-Fructose 6-phosphate <=> D-Fructose 1,6-bisphosphate. ATP + D-Fructose 6-phosphate <=> ADP + D-Fructose 1,6-bisphosphate (R00756, EC 2.7.1.11). Catalysed by ATP-dependent phosphofructokinase / diphosphate-dependent phosphofructokinase: DYE50_00880.
  D-Fructose 1,6-bisphosphate <=> Glycerone phosphate + D-Glyceraldehyde 3-phosphate (R01068, EC 4.1.2.13). Catalysed by fructose-bisphosphate aldolase, class II: DYE50_03495, DYE50_12010.
  D-Glyceraldehyde 3-phosphate <=> Glycerone phosphate (R01015, EC 5.3.1.1). Catalysed by triosephosphate isomerase (TIM): DYE50_08795.
  D-Glyceraldehyde 3-phosphate <=> 3-Phospho-D-glyceroyl phosphate. D-Glyceraldehyde 3-phosphate + Orthophosphate + NAD+ <=> 3-Phospho-D-glyceroyl phosphate + NADH + H+ (R01061, EC 1.2.1.12). Catalysed by glyceraldehyde 3-phosphate dehydrogenase (phosphorylating): gap (DYE50_08750).
  D-Glyceraldehyde 3-phosphate + D-Fructose 6-phosphate <=> D-Erythrose 4-phosphate + D-Xylulose 5-phosphate. D-Fructose 6-phosphate + D-Glyceraldehyde 3-phosphate <=> D-Erythrose 4-phosphate + D-Xylulose 5-phosphate (R01067, EC 2.2.1.1). Catalysed by transketolase: tkt (DYE50_02250).
  D-Glyceraldehyde 3-phosphate + Sedoheptulose 7-phosphate <=> D-Xylulose 5-phosphate + D-Ribose 5-phosphate. Sedoheptulose 7-phosphate + D-Glyceraldehyde 3-phosphate <=> D-Ribose 5-phosphate + D-Xylulose 5-phosphate (R01641, EC 2.2.1.1). Catalysed by transketolase: tkt.
  D-Ribose 5-phosphate <=> 5-Phospho-alpha-D-ribose 1-diphosphate. ATP + D-Ribose 5-phosphate <=> AMP + 5-Phospho-alpha-D-ribose 1-diphosphate (R01049, EC 2.7.6.1). Catalysed by ribose-phosphate pyrophosphokinase: DYE50_09305, DYE50_09615.
  D-Ribose 5-phosphate <=> D-Ribulose 5-phosphate (R01056, EC 5.3.1.6). Catalysed by ribose 5-phosphate isomerase A: DYE50_02350.
  D-Fructose 6-phosphate <=> D-Fructose 1,6-bisphosphate. Diphosphate + D-Fructose 6-phosphate <=> Orthophosphate + D-Fructose 1,6-bisphosphate (R00764, EC 2.7.1.90). Catalysed by ATP-dependent phosphofructokinase / diphosphate-dependent phosphofructokinase: DYE50_00880.
  Indole <=> L-Tryptophan. L-Serine + Indole <=> L-Tryptophan + H2O (R00674, EC 4.2.1.20). Catalysed by tryptophan synthase alpha chain: trpA; tryptophan synthase beta chain: trpB; tryptophan synthase beta chain: DYE50_07160.
  L-Arginine <=> Urea + L-Ornithine. L-Arginine + H2O <=> L-Ornithine + Urea (R00551, EC 3.5.3.1). Catalysed by arginase: rocF (DYE50_00590).
  Urea <=> Urea-1-carboxylate. ATP + Urea + HCO3- <=> ADP + Orthophosphate + Urea-1-carboxylate (R00774, EC 6.3.4.6). Catalysed by urea/guanidine carboxylase: DYE50_00005.
  Urea-1-carboxylate <=> CO2. Urea-1-carboxylate + H2O <=> 2 CO2 + 2 Ammonia (R00005, EC 3.5.1.54). Catalysed by allophanate hydrolase: DYE50_00045.
  Prephenate <=> 3-(4-Hydroxyphenyl)pyruvate. Prephenate + NAD+ <=> 3-(4-Hydroxyphenyl)pyruvate + CO2 + NADH + H+ (R01728, EC 1.3.1.12). Catalysed by prephenate dehydrogenase: DYE50_11235.
  Isocitrate <=> Oxalosuccinate. Isocitrate + NADP+ <=> Oxalosuccinate + NADPH + H+ (R01899, EC 1.1.1.42). Catalysed by isocitrate dehydrogenase: DYE50_09830.
  Oxalosuccinate <=> 2-Oxoglutarate. Oxalosuccinate <=> 2-Oxoglutarate + CO2 (R00268, EC 1.1.1.42). Catalysed by isocitrate dehydrogenase: DYE50_09830.
  (S)-Malate <=> Fumarate. (S)-Malate <=> Fumarate + H2O (R01082, EC 4.2.1.2). Catalysed by fumarate hydratase, class I: DYE50_04395.
  D-Glucose 1-phosphate <=> alpha-D-Glucose 6-phosphate (R00959, EC 5.4.2.2). Catalysed by phosphoglucomutase: DYE50_10180, DYE50_10185.
  alpha-D-Glucose 6-phosphate <=> beta-D-Glucose 6-phosphate (R02739, EC 5.3.1.9). Catalysed by glucose-6-phosphate isomerase: DYE50_09810.
  alpha-D-Glucose 6-phosphate <=> beta-D-Fructose 6-phosphate (R02740, EC 5.3.1.9). Catalysed by glucose-6-phosphate isomerase: DYE50_09810.
  alpha-D-Glucose 6-phosphate <=> D-Fructose 6-phosphate (R13199, EC 5.3.1.9). Catalysed by glucose-6-phosphate isomerase: DYE50_09810.
  D-Glucose 1-phosphate <=> D-Glucose 6-phosphate (R08639, EC 5.4.2.2). Catalysed by phosphoglucomutase: DYE50_10180, DYE50_10185.
  D-Glucose 6-phosphate <=> D-Fructose 6-phosphate (R00771, EC 5.3.1.9). Catalysed by glucose-6-phosphate isomerase: DYE50_09810.
  Starch <=> D-Glucose 1-phosphate. Starch + Orthophosphate <=> Amylose + D-Glucose 1-phosphate (R02111, EC 2.4.1.1). Catalysed by glycogen phosphorylase: DYE50_00440; 4-alpha-glucanotransferase: malQ (DYE50_09430), malQ (DYE50_10830); pullulanase: DYE50_09220, DYE50_11520.
  Starch <=> Maltose + Dextrin. Starch <=> Dextrin + Maltose (R02112, EC 3.2.1.1, 3.2.1.133). Catalysed by alpha-amylase: DYE50_02370, DYE50_09185, DYE50_11525; cyclomaltodextrinase / maltogenic alpha-amylase / neopullulanase: DYE50_09175.
  Maltodextrin <=> Maltose. Maltodextrin + H2O <=> Maltose (R11262, EC 3.2.1.1, 3.2.1.133). Catalysed by alpha-amylase: DYE50_02370, DYE50_09185, DYE50_11525; cyclomaltodextrinase / maltogenic alpha-amylase / neopullulanase: DYE50_09175.
  alpha,alpha-Trehalose <=> D-Glucose. alpha,alpha-Trehalose + Orthophosphate <=> D-Glucose + beta-D-Glucose 1-phosphate (R02727, EC 2.4.1.64). Catalysed by alpha,alpha-trehalose phosphorylase: pgmB (DYE50_08885).
  L-Homoserine <=> O-Succinyl-L-homoserine. Succinyl-CoA + L-Homoserine <=> CoA + O-Succinyl-L-homoserine (R01777, EC 2.3.1.46). Catalysed by homoserine O-succinyltransferase/O-acetyltransferase: DYE50_08470.
  O-Succinyl-L-homoserine <=> Succinate + L-Cystathionine. O-Succinyl-L-homoserine + L-Cysteine <=> L-Cystathionine + Succinate (R03260, EC 2.5.1.48). Catalysed by cystathionine gamma-synthase: DYE50_08610.
  L-Threonine <=> Glycine. L-Threonine <=> Glycine + Acetaldehyde (R00751, EC 4.1.2.48). Catalysed by threonine aldolase: DYE50_02895.
  Aminofructose 6-phosphate <=> Iminoerythrose 4-phosphate. Aminofructose 6-phosphate + D-Ribose 5-phosphate <=> Iminoerythrose 4-phosphate + Sedoheptulose 7-phosphate (R06590, EC 2.2.1.1). Catalysed by transketolase: tkt.
  AMP <=> ADP. ATP + AMP <=> 2 ADP (R00127, EC 2.7.4.3). Catalysed by adenylate kinase: DYE50_01075.
  IMP <=> 1-(5'-Phosphoribosyl)-5-formamido-4-imidazolecarboxamide. IMP + H2O <=> 1-(5'-Phosphoribosyl)-5-formamido-4-imidazolecarboxamide (R01127, EC 3.5.4.10). Catalysed by phosphoribosylaminoimidazolecarboxamide formyltransferase / IMP cyclohydrolase: DYE50_10910; IMP cyclohydrolase: DYE50_02085.
  Xanthosine 5'-phosphate <=> Xanthine. Xanthosine 5'-phosphate + Diphosphate <=> Xanthine + 5-Phospho-alpha-D-ribose 1-diphosphate (R02142, EC 2.4.2.22). Catalysed by xanthine phosphoribosyltransferase: DYE50_08915.
  Xanthosine 5'-phosphate <=> Xanthosine. Xanthosine 5'-phosphate + H2O <=> Xanthosine + Orthophosphate (R02719, EC 3.1.3.5). Catalysed by 5'-nucleotidase: DYE50_12280; 5'/3'-nucleotidase: DYE50_04275; 5'-nucleotidase / UDP-sugar diphosphatase: DYE50_08605.
  Xanthosine <=> Xanthine. Xanthosine + Orthophosphate <=> Xanthine + alpha-D-Ribose 1-phosphate (R02297, EC 2.4.2.1). Catalysed by purine-nucleoside phosphorylase: deoD (DYE50_09445).
  L-Asparagine <=> L-Aspartate. ATP + L-Aspartate + Ammonia <=> AMP + Diphosphate + L-Asparagine (R00483, EC 6.3.1.1). Catalysed by aspartate--ammonia ligase: DYE50_08680.
  (S)-Lactate <=> Pyruvate. (S)-Lactate + NAD+ <=> Pyruvate + NADH + H+ (R00703, EC 1.1.1.27). Catalysed by L-lactate dehydrogenase: DYE50_01960, DYE50_04145.
  Ethanol <=> Acetaldehyde. Ethanol + NAD+ <=> Acetaldehyde + NADH + H+ (R00754, EC 1.1.1.1). Catalysed by acetaldehyde dehydrogenase / alcohol dehydrogenase: DYE50_11600.
  5-Phosphoribosylamine <=> 5-Phospho-alpha-D-ribose 1-diphosphate. 5-Phosphoribosylamine + Diphosphate + L-Glutamate <=> L-Glutamine + 5-Phospho-alpha-D-ribose 1-diphosphate + H2O (R01072, EC 2.4.2.14). Catalysed by amidophosphoribosyltransferase: DYE50_10255.
  L-Leucine <=> 4-Methyl-2-oxopentanoate. L-Leucine + 2-Oxoglutarate <=> 4-Methyl-2-oxopentanoate + L-Glutamate (R01090, EC 2.6.1.42). Catalysed by branched-chain amino acid aminotransferase: DYE50_02155.
  Butanoyl-CoA <=> Crotonoyl-CoA. Butanoyl-CoA + NAD+ <=> Crotonoyl-CoA + NADH + H+ (R01171, EC 1.3.1.44). Catalysed by enoyl-[acyl-carrier protein] reductase / trans-2-enoyl-CoA reductase (NAD+): DYE50_02130.
  alpha-D-Glucose <=> beta-D-Glucose (R01602, EC 5.1.3.3). Catalysed by aldose 1-epimerase: DYE50_03675.
  Apo-[acyl-carrier protein] <=> Acyl-carrier protein. CoA + Apo-[acyl-carrier protein] <=> Adenosine 3',5'-bisphosphate + Acyl-carrier protein (R01625, EC 2.7.8.7). Catalysed by holo-[acyl-carrier protein] synthase: acpS (DYE50_08035).
  N-Acetylornithine <=> N-Acetyl-L-glutamate 5-semialdehyde. N-Acetylornithine + 2-Oxoglutarate <=> N-Acetyl-L-glutamate 5-semialdehyde + L-Glutamate (R02283, EC 2.6.1.11). Catalysed by acetylornithine/N-succinyldiaminopimelate aminotransferase: DYE50_10975.
  Prunasin <=> Mandelonitrile. Prunasin + H2O <=> Mandelonitrile + D-Glucose (R02558, EC 3.2.1.21). Catalysed by beta-glucosidase: DYE50_08755, DYE50_11250.
  Prunasin <=> Amygdalin. Prunasin + D-Glucose <=> Amygdalin + H2O (R02985, EC 3.2.1.21). Catalysed by beta-glucosidase: DYE50_08755, DYE50_11250.
  5'-Phosphoribosylglycinamide <=> 5'-Phosphoribosyl-N-formylglycinamide. 10-Formyltetrahydrofolate + 5'-Phosphoribosylglycinamide <=> Tetrahydrofolate + 5'-Phosphoribosyl-N-formylglycinamide (R04325, EC 2.1.2.2). Catalysed by phosphoribosylglycinamide formyltransferase 1: DYE50_10240.
  2-(Formamido)-N1-(5'-phosphoribosyl)acetamidine <=> Aminoimidazole ribotide. ATP + 2-(Formamido)-N1-(5'-phosphoribosyl)acetamidine <=> ADP + Orthophosphate + Aminoimidazole ribotide (R04208, EC 6.3.3.1). Catalysed by phosphoribosylformylglycinamidine cyclo-ligase: DYE50_10250.
  5-Carboxyamino-1-(5-phospho-D-ribosyl)imidazole <=> 1-(5-Phospho-D-ribosyl)-5-amino-4-imidazolecarboxylate (R07405, EC 5.4.99.18). Catalysed by 5-(carboxyamino)imidazole ribonucleotide mutase: purE (DYE50_10260).
  1-(5-Phospho-D-ribosyl)-5-amino-4-imidazolecarboxylate <=> 1-(5'-Phosphoribosyl)-5-amino-4-(N-succinocarboxamide)-imidazole. ATP + 1-(5-Phospho-D-ribosyl)-5-amino-4-imidazolecarboxylate + L-Aspartate <=> ADP + Orthophosphate + 1-(5'-Phosphoribosyl)-5-amino-4-(N-succinocarboxamide)-imidazole (R04591, EC 6.3.2.6). Catalysed by phosphoribosylaminoimidazole-succinocarboxamide synthase: DYE50_04875.
  1-(5'-Phosphoribosyl)-5-amino-4-(N-succinocarboxamide)-imidazole <=> 1-(5'-Phosphoribosyl)-5-amino-4-imidazolecarboxamide. 1-(5'-Phosphoribosyl)-5-amino-4-(N-succinocarboxamide)-imidazole <=> Fumarate + 1-(5'-Phosphoribosyl)-5-amino-4-imidazolecarboxamide (R04559, EC 4.3.2.2). Catalysed by adenylosuccinate lyase: DYE50_10670.
  1-(5'-Phosphoribosyl)-5-amino-4-imidazolecarboxamide <=> 1-(5'-Phosphoribosyl)-5-formamido-4-imidazolecarboxamide. 10-Formyltetrahydrofolate + 1-(5'-Phosphoribosyl)-5-amino-4-imidazolecarboxamide <=> Tetrahydrofolate + 1-(5'-Phosphoribosyl)-5-formamido-4-imidazolecarboxamide (R04560, EC 2.1.2.3). Catalysed by phosphoribosylaminoimidazolecarboxamide formyltransferase / IMP cyclohydrolase: DYE50_10910.
  D-Fructose <=> D-Fructose 6-phosphate. ATP + D-Fructose <=> ADP + D-Fructose 6-phosphate (R00760, EC 2.7.1.4). Catalysed by fructokinase: DYE50_00820, DYE50_08890.
  Sucrose <=> D-Fructose. Sucrose + H2O <=> D-Fructose + D-Glucose (R00801, EC 3.2.1.20, 3.2.1.26). Catalysed by alpha-glucosidase: DYE50_02310; beta-fructofuranosidase: DYE50_00830, DYE50_00860.

[Other genes on the map]
  DYE50_01030: pyruvate, phosphate dikinase [K01006; EC 2.7.9.1]

[Modules complete in this genome]
  Valine/isoleucine biosynthesis, pyruvate => valine / 2-oxobutanoate => isoleucine (M00019)
  Cysteine biosynthesis, serine => cysteine (M00021)
  Shikimate pathway, phosphoenolpyruvate + erythrose-4P => chorismate (M00022)
  Tryptophan biosynthesis, chorismate => tryptophan (M00023)
  Pantothenate biosynthesis, valine/L-aspartate => pantothenate (M00119)
  Threonine biosynthesis, aspartate => homoserine => threonine (M00018)
  Leucine biosynthesis, 2-oxoisovalerate => 2-oxoisocaproate (M00432)
  dTDP-L-Rha biosynthesis, Glc-1P => dTDP-L-Rha (M00793)
